AGORA2 Mycobacterium abscessus M172: Histidine metabolism
Organism: Mycobacterium abscessus M172
13 reactions and 22 genes.
Reactions are grouped by the subsystem they have in other AGORA2 strains.

reaction | equation | compartment | EC | gene rule | PMID
ATPPRT: ATP phosphoribosyltransferase | ATP + 5-Phospho-alpha-D-ribose 1-diphosphate -> Diphosphate + 1-(5-Phosphoribosyl)-ATP | cytoplasm | 2.4.2.17 | 1162286.3.2440_1.peg | -
PRATPP: phosphoribosyl-ATP pyrophosphatase | H2O + 1-(5-Phosphoribosyl)-ATP -> H+ + Diphosphate + 1-(5-Phosphoribosyl)-AMP | cytoplasm | 3.6.1.31 | 1162286.3.2441_4.peg | -
PRAMPC: phosphoribosyl-AMP cyclohydrolase | H2O + 1-(5-Phosphoribosyl)-AMP -> 1-(5-Phosphoribosyl)-5-[(5-phosphoribosylamino)methylideneamino]imidazole-4-carboxamide | cytoplasm | 3.5.4.19 | 1162286.3.425_5.peg | -
PRMICI: 1-(5-phosphoribosyl)-5-[(5-phosphoribosylamino)methylideneamino)imidazole-4-carboxamide isomerase | 1-(5-Phosphoribosyl)-5-[(5-phosphoribosylamino)methylideneamino]imidazole-4-carboxamide <-> 5-[(5-phospho-1-deoxyribulos-1-ylamino)methylideneamino]-1-(5-phosphoribosyl)imidazole-4-carboxamide | cytoplasm | 5.3.1.16 | 1162286.3.428_6.peg | -
IG3PS: Imidazole-glycerol-3-phosphate synthase | L-glutamine + 5-[(5-phospho-1-deoxyribulos-1-ylamino)methylideneamino]-1-(5-phosphoribosyl)imidazole-4-carboxamide -> 5-Amino-1-(5-Phospho-D-ribosyl)imidazole-4-carboxamide + D-erythro-1-(Imidazol-4-yl)glycerol 3-phosphate + L-glutamate + H+ | cytoplasm | 2.4.2.- | 1162286.3.429_7.peg | -
IGPDH: imidazoleglycerol-phosphate dehydratase | D-erythro-1-(Imidazol-4-yl)glycerol 3-phosphate -> H2O + 3-(Imidazol-4-yl)-2-oxopropyl phosphate | cytoplasm | 4.2.1.19 | 1162286.3.430_8.peg | -
HSTPTr: Histidinol-phosphate aminotransferase (EC 2.6.1.9) | 2-Oxoglutarate + L-Histidinol phosphate <-> L-glutamate + 3-(Imidazol-4-yl)-2-oxopropyl phosphate | cytoplasm | 2.6.1.9 | 1162286.3.431_9.peg | -
HISTP: histidinol-phosphatase | H2O + L-Histidinol phosphate -> L-Histidinol + phosphate | cytoplasm | 3.1.3.15 | 1162286.3.1812_12.peg or 1162286.3.427_12.peg | -
HISTD: histidinol dehydrogenase | H2O + L-Histidinol + 2 NAD+ -> 3 H+ + L-histidine + 2 NADH | cytoplasm | 1.1.1.23 | 1162286.3.432_15.peg | -
HISTDOX: L-histidinol:NAD+ oxidoreductase | L-Histidinol + NAD+ <-> H+ + L-Histidinal + NADH | cytoplasm | - | UUK_RS0102155 | -
HISTLOX: L-histidinal:NAD+ oxidoreductase | H2O + L-Histidinal + NAD+ -> 2 H+ + L-histidine + NADH | cytoplasm | - | UUK_RS0102155 | -
IMACTD: Imidazole Acetaldeyde Dehydrogenase | H2O + imidazole-4-acetaldehyde + NAD+ -> 2 H+ + imidazol-4-ylacetate + NADH | cytoplasm | 1.2.1.3 | UUK_RS0124185 or UUK_RS0124475 or UUK_RS0102805 or UUK_RS0105795 or UUK_RS0118485 or UUK_RS0109500 or UUK_RS0103375 or UUK_RS0119070 or UUK_RS0120750 or UUK_RS0119720 | -
INHINDH: iad[c] amidohydrolase | H2O + Indole-3-acetamide -> indole-3-acetate + Ammonium | cytoplasm | 3.5.1.4 | UUK_RS0102935 | -

Genes: 1162286.3.2440_1.peg, 1162286.3.432_15.peg, UUK_RS0102155, 1162286.3.1812_12.peg, 1162286.3.427_12.peg, 1162286.3.431_9.peg, 1162286.3.429_7.peg, 1162286.3.430_8.peg, UUK_RS0124185, UUK_RS0124475, UUK_RS0102805, UUK_RS0105795, UUK_RS0118485, UUK_RS0109500, UUK_RS0103375, UUK_RS0119070, UUK_RS0120750, UUK_RS0119720, UUK_RS0102935, 1162286.3.425_5.peg, 1162286.3.2441_4.peg, 1162286.3.428_6.peg